Nucleotide salvage pathway in Enterococcus faecium UAA431
Subsystem of AGORA2 Enterococcus faecium UAA431, a genome-scale metabolic model of Enterococcus faecium UAA431, version 2.01. It holds 4 reactions and 4 genes.

reaction | equation | compartment | EC | gene rule | PMID
Adenine Phosphoribosyltransferase | Adenine + 5-Phospho-alpha-D-ribose 1-diphosphate => AMP + Diphosphate | cytosol | 2.4.2.7, 2.4.2.8 | UIY_RS08575 | -
Guanine Phosphoribosyltransferase | Guanine + 5-Phospho-alpha-D-ribose 1-diphosphate => GMP + Diphosphate | cytosol | 2.4.2.22, 2.4.2.7, 2.4.2.8 | UIY_RS05730 | -
Hypoxanthine Phosphoribosyltransferase (Hypoxanthine) | Hypoxanthine + 5-Phospho-alpha-D-ribose 1-diphosphate => IMP + Diphosphate | cytosol | 2.4.2.8 | UIY_RS05730 | -
uracil phosphoribosyltransferase | 5-Phospho-alpha-D-ribose 1-diphosphate + uracil => Diphosphate + UMP | cytosol | 2.4.2.9 | (UIY_RS08375 or UIY_RS12845) and UIY_RS08375 | -